Pathway: Ubiquinone and other terpenoid-quinone biosynthesis - Geobacter sulfurreducens KN400
KEGG pathway gsk00130
Organism: Geobacter sulfurreducens KN400 (Prokaryotes > Bacteria > Thermodesulfobacteriota > Geobacter)
The steps and any description are KEGG's general ones. This genome's genes are matched to them by orthology.
Class: Metabolism > Metabolism of cofactors and vitamins

Ubiquinone (UQ), also called coenzyme Q, and plastoquinone (PQ) are electron carriers in oxidative phosphorylation and photosynthesis, respectively. The quinoid nucleus of ubiquinone is derived from the shikimate pathway; 4-hydroxybenzoate is directly formed from chorismate in bacteria, while it can be formed from either chorismate or tyrosine in yeast. The following biosynthesis of terpenoid moiety involves reactions of prenylation, decarboxylation, and three hydroxylations alternating with three methylations. The order of these reactions are somewhat different between bacteria and yeast. Phylloquinone (vitamin K1), menaquinone (vitamin K2), and tocopherol (vitamin E) are fat-soluble vitamins. Phylloquinone is a compound present in all photosynthetic plants serving as a cofactor for photosystem I-mediated electron transport. Menaquinone is an obligatory component of the electron-transfer pathway in bacteria.

## Menaquinone biosynthesis, futalosine pathway (module M00930, complete in this genome)
(1) Chorismate => 3-[(1-Carboxyvinyl)oxy]benzoate. Chorismate <=> 3-[(1-Carboxyvinyl)oxy]benzoate + H2O (R10666, EC 4.2.1.151). Catalysed by chorismate dehydratase: mqnA (KN400_2039).
(2) 3-[(1-Carboxyvinyl)oxy]benzoate => 6-Amino-6-deoxyfutalosine. S-Adenosyl-L-methionine + 3-[(1-Carboxyvinyl)oxy]benzoate + H2O <=> 6-Amino-6-deoxyfutalosine + L-Methionine + HCO3- (R10667, EC 2.5.1.120). Catalysed by aminodeoxyfutalosine synthase: mqnC-2 (KN400_0416).
(3) 6-Amino-6-deoxyfutalosine => Futalosine. 6-Amino-6-deoxyfutalosine + H2O <=> Futalosine + Ammonia (R10695, EC 3.5.4.40). Catalysed by aminodeoxyfutalosine deaminase: KN400_1733.
(4) Futalosine => Dehypoxanthine futalosine. Futalosine + H2O <=> Dehypoxanthine futalosine + Hypoxanthine (R08587, EC 3.2.2.26). Catalysed by futalosine hydrolase: mqnB (KN400_0426).
(5) Dehypoxanthine futalosine => Cyclic dehypoxanthine futalosine. Dehypoxanthine futalosine + S-Adenosyl-L-methionine <=> Cyclic dehypoxanthine futalosine + 5'-Deoxyadenosine + L-Methionine (R08588, EC 1.21.98.1). Catalysed by cyclic dehypoxanthinyl futalosine synthase: mqnC-1 (KN400_0417).
(6) Cyclic dehypoxanthine futalosine => 1,4-Dihydroxy-6-naphthoate. Cyclic dehypoxanthine futalosine <=> 1,4-Dihydroxy-6-naphthoate + Glycerone (R08589, EC 4.1.99.29). Catalysed by 5,8-dihydroxy-2-naphthoate synthase: mqnD (KN400_0427).

## Further reactions
4-Hydroxybenzoate + all-trans-Polyprenyl diphosphate => 4-Hydroxy-3-polyprenylbenzoate. all-trans-Polyprenyl diphosphate + 4-Hydroxybenzoate <=> 4-Hydroxy-3-polyprenylbenzoate + Diphosphate (R05000, EC 2.5.1.39). Catalysed by 4-hydroxybenzoate polyprenyltransferase: KN400_0414.
2-Methoxy-6-all-trans-polyprenyl-1,4-benzoquinol => 5-Methoxy-2-methyl-3-(all-trans-polyprenyl)benzene-1,4-diol. S-Adenosyl-L-methionine + 2-Methoxy-6-all-trans-polyprenyl-1,4-benzoquinol <=> S-Adenosyl-L-homocysteine + 5-Methoxy-2-methyl-3-(all-trans-polyprenyl)benzene-1,4-diol (R09737, EC 2.1.1.201). Catalysed by demethylmenaquinone methyltransferase / 2-methoxy-6-polyprenyl-1,4-benzoquinol methylase: KN400_0848.
Demethylmenaquinol => Menaquinol. Demethylmenaquinol + S-Adenosyl-L-methionine <=> Menaquinol + S-Adenosyl-L-homocysteine (R09736, EC 2.1.1.163). Catalysed by demethylmenaquinone methyltransferase / 2-methoxy-6-polyprenyl-1,4-benzoquinol methylase: KN400_0848.
4-Hydroxy-3-polyprenylbenzoate => 2-Polyprenylphenol. 2-Polyprenylphenol + CO2 <=> 4-Hydroxy-3-polyprenylbenzoate (R04985, EC 4.1.1.98). Catalysed by 4-hydroxy-3-polyprenylbenzoate decarboxylase: KN400_0412, KN400_2026; flavin prenyltransferase: KN400_0415.
Phylloquinone => Phylloquinol. Phylloquinone + NADH + H+ <=> Phylloquinol + NAD+ (R03816, EC 1.6.5.2). Catalysed by NAD(P)H dehydrogenase (quinone): wrbA (KN400_0784), KN400_1179.
Menaquinone => Menaquinol. Menaquinone + H+ + NADH <=> Menaquinol + NAD+ (R02964, EC 1.6.5.2). Catalysed by NAD(P)H dehydrogenase (quinone): wrbA, KN400_1179.
2-Polyprenyl-6-methoxy-1,4-benzoquinone + S-Adenosyl-L-methionine <=> 2-Polyprenyl-3-methyl-6-methoxy-1,4-benzoquinone + S-Adenosyl-L-homocysteine (R08774). Catalysed by demethylmenaquinone methyltransferase / 2-methoxy-6-polyprenyl-1,4-benzoquinol methylase: KN400_0848.

## Modules complete in this genome
Menaquinone biosynthesis, futalosine pathway (M00930)
